4 hydroxyphenylacetate catabolism in Butyricimonas synergistica DSM 23225
Subsystem of EMBL GEMs Butyricimonas synergistica DSM 23225, a genome-scale metabolic model of Butyricimonas synergistica DSM 23225. It holds 6 reactions and 2 genes.
The model file names no subsystems; reactions are grouped by the subsystem or pathway that their identifiers have in BiGG, VMH, KEGG or MetaCyc, so a group may be only a fragment of its pathway.

1. 5 carboxymethyl 2 hydroxymuconate delta isomerase, EC 5.3.3.10
   5-Carboxymethyl-2-hydroxymuconate -> 5-Carboxy-2-oxohept-3-enedioate  (cytosol)

2. 5 carboxy 2 oxohept 3 enedioate decarboxylation
   H+ + 5-Carboxy-2-oxohept-3-enedioate -> CO2 + 2-Hydroxyhepta-2-4-dienedioate  (cytosol)

3. 2hh24dd hydratase
   H2O + 2-Hydroxyhepta-2-4-dienedioate -> 4-Hydroxy-2-ketopimelate  (cytosol)

4. 4h2kpi Lyase, EC 4.1.2.52
   4-Hydroxy-2-ketopimelate -> Pyruvate + Succinic semialdehyde  (cytosol)

5. 4 hydroxyphenylacetate 3 monooxygenase nadh, EC 1.14.14.9
   H+ + Nicotinamide adenine dinucleotide - reduced + O2 + 4-Hydroxyphenylacetate -> H2O + Nicotinamide adenine dinucleotide + 3-4-Dihydroxyphenylacetate  (cytosol)
   Genes: WP_018336305.1

6. 3 4 dihydroxyphenylacetate 2 3 dioxygenase, EC 1.13.11.15
   O2 + 3-4-Dihydroxyphenylacetate -> H+ + 2-Hydroxy-5-carboxymethylmuconate-Semialdehyde  (cytosol)
   Genes: WP_018337213.1

Genes: WP_018337213.1, WP_018336305.1